Rpom_02 (C-CoMP-STC/rpom-fba): palmitoleate biosynthesis I (from (5Z)-dodec-5-enoate)
Organism: an organism or community that the file does not name
8 reactions.
The model file names no subsystems; reactions are grouped by the subsystem or pathway that their identifiers have in BiGG, VMH, KEGG or MetaCyc, so a group may be only a fragment of its pathway.

- a (5Z)-dodec-5-enoyl-[acp] + a malonyl-[acp] + H+ => a (7Z)-3-oxotetradec-7-enoyl-[acp] + a soluble [acyl-carrier protein] + CO2 in the cytosol. RXN-10654 (EC 2.3.1.179, 2.3.1.41), no gene assigned.
- a (7Z)-3-oxotetradec-7-enoyl-[acp] + NADPH + H+ => a (3R,7Z)-3-hydroxytetradec-7-enoyl-[acp] + NADP+ in the cytosol. RXN-10655 (EC 1.1.1.100), no gene assigned.
- a (3R,7Z)-3-hydroxytetradec-7-enoyl-[acp] => a (2E,7Z)-tetradeca-2,7-dienoyl-[acp] + H2O in the cytosol. RXN-10656 (EC 4.2.1.59), no gene assigned.
- NADH + H+ + a (2E,7Z)-tetradeca-2,7-dienoyl-[acp] => a (7Z)-tetradec-7-enoyl-[acp] + NAD+ in the cytosol. RXN-10657 (EC 1.3.1.9), no gene assigned.
- a (7Z)-tetradec-7-enoyl-[acp] + a malonyl-[acp] + H+ => a (9Z)-3-oxohexadec-9-enoyl-[acp] + a soluble [acyl-carrier protein] + CO2 in the cytosol. RXN-10658 (EC 2.3.1.179, 2.3.1.41), no gene assigned.
- a (9Z)-3-oxohexadec-9-enoyl-[acp] + NADPH + H+ => a (3R,9Z)-3-hydroxyhexadec-9-enoyl-[acp] + NADP+ in the cytosol. RXN-10659 (EC 1.1.1.100), no gene assigned.
- a (3R,9Z)-3-hydroxyhexadec-9-enoyl-[acp] => a (2E,9Z)-hexadeca-2,9-dienoyl-[acp] + H2O in the cytosol. RXN-10660 (EC 4.2.1.59), no gene assigned.
- NADH + H+ + a (2E,9Z)-hexadeca-2,9-dienoyl-[acp] => NAD+ + a palmitoleoyl-[acp] in the cytosol. RXN-10661 (EC 1.3.1.9), no gene assigned.